Cardiolipin Biosynthesis CL(12:0/14:0/i-17:0/18:2(9Z,11Z)) (PW266407)

Organism: Mus musculus
Category: Metabolic
Propagated by homology from PW191915

Description
Cardiolipin (CL) is an important component of the inner mitochondrial membrane where it constitutes about 20% of the total lipid composition. It is essential for the optimal function of numerous enzymes that are involved in mitochondrial energy metabolism (Wikipedia). Cardiolipin biosynthesis occurs mainly in the mitochondria, but there also exists an alternative synthesis route for CDP-diacylglycerol that takes place in the endoplasmic reticulum. This second route may supplement this pathway. All membrane-localized enzymes are coloured dark green in the image. First, dihydroxyacetone phosphate (or glycerone phosphate) from glycolysis is used by the cytosolic enzyme glycerol-3-phosphate dehydrogenase [NAD(+)] to synthesize sn-glycerol 3-phosphate. Second, the mitochondrial outer membrane enzyme glycerol-3-phosphate acyltransferase esterifies an acyl-group to the sn-1 position of sn-glycerol 3-phosphate to form 1-acyl-sn-glycerol 3-phosphate (lysophosphatidic acid or LPA). Third, the enzyme 1-acyl-sn-glycerol-3-phosphate acyltransferase converts LPA into phosphatidic acid (PA or 1,2-diacyl-sn-glycerol 3-phosphate) by esterifying an acyl-group to the sn-2 position of the glycerol backbone. PA is then transferred to the inner mitochondrial membrane to continue cardiolipin synthesis. Fourth, magnesium-dependent phosphatidate cytidylyltransferase catalyzes the conversion of PA into CDP-diacylglycerol. Fifth, CDP-diacylglycerol--glycerol-3-phosphate 3-phosphatidyltransferase synthesizes phosphatidylglycerophosphate (PGP). Sixth, phosphatidylglycerophosphatase and protein-tyrosine phosphatase dephosphorylates PGP to form phosphatidylglycerol (PG). Last, cardiolipin synthase catalyzes the synthesis of cardiolipin by transferring a phosphatidyl group from a second CDP-diacylglycerol to PG. It requires a divalent metal cation cofactor.

Reactions among these elements
1. Dihydroxyacetone phosphate + NADH => Glycerol 3-phosphate + NAD; catalyst: Glycerol-3-phosphate dehydrogenase [NAD(+)], cytoplasmic (Gpd1)
2. Lauroyl-CoA + Glycerol 3-phosphate => Coenzyme A + LysoPA(12:0/0:0); catalyst: Glycerol-3-phosphate acyltransferase (Gpam), glycerol-3-phosphate acyltransferase

Proteins
Glycerol-3-phosphate dehydrogenase [NAD(+)], cytoplasmic (Gpd1, P13707); Glycerol-3-phosphate dehydrogenase [NAD(+)], cytoplasmic (Gpd1, Q5DTS5); 1-Acyl-sn-glycerol-3-phosphate acyltransferase epsilon (Agpat5, Q9D1E8); 1-acyl-sn-glycerol-3-phosphate acyltransferase epsilon (Agpat5, Q8CGN6); Phosphatidate cytidylyltransferase 2 (Cds2, Q99L43); Phosphatidate cytidylyltransferase 2 (Cds2, Q6NSU1); CDP-diacylglycerol--glycerol-3-phosphate 3-phosphatidyltransferase, mitochondrial (Pgs1, Q8BHF7); CDP-diacylglycerol--glycerol-3-phosphate 3-phosphatidyltransferase, mitochondrial (Pgs1, Q8R4R7); Phosphatidylglycerophosphatase and protein-tyrosine phosphatase 1 (Ptpmt1, Q66GT5); Phosphatidylglycerophosphatase and protein-tyrosine phosphatase 1 (Ptpmt1, Q9D622); Glycerol-3-phosphate acyltransferase; Cardiolipin synthase

Genes in the diagram
Gpam, Crls1

Metabolites
CDP-DG(12:0/14:0); CDP-DG(i-17:0/18:2(9Z,11Z)); Coenzyme A; Cytidine monophosphate; Cytidine triphosphate; Dihydroxyacetone phosphate; Glycerol 3-phosphate; Hydrogen Ion; Lauroyl-CoA; LysoPA(12:0/0:0); NAD; NADH; PA(12:0/14:0); PG(16:0/16:0); PGP(12:0/14:0); Phosphate; Pyrophosphate; Tetradecanoyl-CoA ; Water